Transport reactions in Homo sapiens (part 16 of 22)
Subsystem of Generic genome-scale metabolic model of Homo sapiens (QuantitativeBiology/ai-hackathon-humangem), a genome-scale metabolic model of Homo sapiens. It holds 4018 reactions and 538 genes.

2687. transport of (10Z)-heptadecenoic acid (cytosol to lysosome)
   (10Z)-heptadecenoic acid [lysosome] → (10Z)-heptadecenoic acid [cytosol]

2688. transport of (11Z,14Z)-eicosadienoic acid (cytosol to lysosome)
   (11Z,14Z)-eicosadienoic acid [lysosome] → (11Z,14Z)-eicosadienoic acid [cytosol]

2689. transport of (11Z,14Z,17Z)-eicosatrienoic acid (cytosol to lysosome)
   (11Z,14Z,17Z)-eicosatrienoic acid [lysosome] → (11Z,14Z,17Z)-eicosatrienoic acid [cytosol]

2690. transport of (13Z)-eicosenoic acid (cytosol to lysosome)
   (13Z)-eicosenoic acid [lysosome] → (13Z)-eicosenoic acid [cytosol]

2691. transport of (13Z)-octadecenoic acid (cytosol to lysosome)
   (13Z)-octadecenoic acid [lysosome] → (13Z)-octadecenoic acid [cytosol]

2692. transport of (13Z,16Z)-docosadienoic acid (cytosol to lysosome)
   (13Z,16Z)-docosadienoic acid [lysosome] → (13Z,16Z)-docosadienoic acid [cytosol]

2693. transport of (4Z,7Z,10Z,13Z,16Z)-DPA (cytosol to lysosome)
   (4Z,7Z,10Z,13Z,16Z)-DPA [lysosome] → (4Z,7Z,10Z,13Z,16Z)-DPA [cytosol]

2694. transport of (6Z,9Z)-octadecadienoic acid (cytosol to lysosome)
   (6Z,9Z)-octadecadienoic acid [lysosome] → (6Z,9Z)-octadecadienoic acid [cytosol]

2695. transport of (6Z,9Z,12Z,15Z,18Z)-TPA (cytosol to lysosome)
   (6Z,9Z,12Z,15Z,18Z)-TPA [lysosome] → (6Z,9Z,12Z,15Z,18Z)-TPA [cytosol]

2696. transport of (6Z,9Z,12Z,15Z,18Z,21Z)-THA (cytosol to lysosome)
   (6Z,9Z,12Z,15Z,18Z,21Z)-THA [lysosome] → (6Z,9Z,12Z,15Z,18Z,21Z)-THA [cytosol]

2697. transport of (7Z)-octadecenoic acid (cytosol to lysosome)
   (7Z)-octadecenoic acid [lysosome] → (7Z)-octadecenoic acid [cytosol]

2698. transport of (7Z)-tetradecenoic acid (cytosol to lysosome)
   (7Z)-tetradecenoic acid [lysosome] → (7Z)-tetradecenoic acid [cytosol]

2699. transport of (9E)-tetradecenoic acid (cytosol to lysosome)
   (9E)-tetradecenoic acid [lysosome] → (9E)-tetradecenoic acid [cytosol]

2700. transport of (9Z,12Z,15Z,18Z)-TTA (cytosol to lysosome)
   (9Z,12Z,15Z,18Z)-TTA [lysosome] → (9Z,12Z,15Z,18Z)-TTA [cytosol]

2701. transport of (9Z,12Z,15Z,18Z,21Z)-TPA (cytosol to lysosome)
   (9Z,12Z,15Z,18Z,21Z)-TPA [lysosome] → (9Z,12Z,15Z,18Z,21Z)-TPA [cytosol]

2702. transport of 10,13,16,19-docosatetraenoic acid (cytosol to lysosome)
   10,13,16,19-docosatetraenoic acid [lysosome] → 10,13,16,19-docosatetraenoic acid [cytosol]

2703. transport of 10,13,16-docosatriynoic acid (cytosol to lysosome)
   (10Z,13Z,16Z)-docosatrienoic acid [lysosome] → (10Z,13Z,16Z)-docosatrienoic acid [cytosol]

2704. transport of 12,15,18,21-tetracosatetraenoic acid (cytosol to lysosome)
   12,15,18,21-tetracosatetraenoic acid [lysosome] → 12,15,18,21-tetracosatetraenoic acid [cytosol]

2705. transport of 13,16,19-docosatrienoic acid (cytosol to lysosome)
   13,16,19-docosatrienoic acid [lysosome] → 13,16,19-docosatrienoic acid [cytosol]

2706. transport of 7-palmitoleic acid (cytosol to lysosome)
   7-palmitoleic acid [lysosome] → 7-palmitoleic acid [cytosol]

2707. transport of 8,11-eicosadienoic acid (cytosol to lysosome)
   8,11-eicosadienoic acid [lysosome] → 8,11-eicosadienoic acid [cytosol]

2708. transport of 9-eicosenoic acid (cytosol to lysosome)
   9-eicosenoic acid [lysosome] → 9-eicosenoic acid [cytosol]

2709. transport of 9-heptadecylenic acid (cytosol to lysosome)
   9-heptadecylenic acid [lysosome] → 9-heptadecylenic acid [cytosol]

2710. transport of adrenic acid (cytosol to lysosome)
   adrenic acid [lysosome] → adrenic acid [cytosol]

2711. transport of arachidonate (cytosol to lysosome)
   arachidonate [lysosome] → arachidonate [cytosol]

2712. transport of behenic acid (cytosol to lysosome)
   behenic acid [lysosome] → behenic acid [cytosol]

2713. transport of behenic acid (cytosol to extracellular)
   ATP [cytosol] + behenic acid [cytosol] + H2O [cytosol] → ADP [cytosol] + behenic acid [extracellular] + H+ [cytosol] + Pi [cytosol]

2714. transport of behenic acid (cytosol to extracellular)
   behenic acid [extracellular] → behenic acid [cytosol]
   Genes: SLC27A6 or FABP3 or SLC27A1 or CD36 or SLC27A3 or FABP2 or FABP1 or FABP7 or FABP5 or SLC27A4 or FABP6 or FABP4 or FABP12 or FABP9

2715. transport of cerotic acid (cytosol to lysosome)
   cerotic acid [lysosome] → cerotic acid [cytosol]

2716. transport of cerotic acid (cytosol to extracellular)
   ATP [cytosol] + cerotic acid [cytosol] + H2O [cytosol] → ADP [cytosol] + cerotic acid [extracellular] + H+ [cytosol] + Pi [cytosol]
   Genes: ABCA1

2717. transport of cerotic acid (cytosol to extracellular)
   cerotic acid [extracellular] → cerotic acid [cytosol]
   Genes: SLC27A6 or FABP3 or SLC27A1 or CD36 or SLC27A3 or FABP2 or FABP1 or FABP7 or FABP5 or SLC27A4 or FABP6 or FABP4 or FABP12 or FABP9

2718. transport of cis-cetoleic acid (cytosol to lysosome)
   cis-cetoleic acid [lysosome] → cis-cetoleic acid [cytosol]

2719. transport of cis-cetoleic acid (cytosol to extracellular)
   ATP [cytosol] + cis-cetoleic acid [cytosol] + H2O [cytosol] → ADP [cytosol] + cis-cetoleic acid [extracellular] + H+ [cytosol] + Pi [cytosol]
   Genes: ABCA1

2720. transport of cis-cetoleic acid (cytosol to extracellular)
   cis-cetoleic acid [extracellular] → cis-cetoleic acid [cytosol]
   Genes: SLC27A6 or FABP3 or SLC27A1 or CD36 or SLC27A3 or FABP2 or FABP1 or FABP7 or FABP5 or SLC27A4 or FABP6 or FABP4 or FABP12 or FABP9

2721. transport of cis-erucic acid (cytosol to lysosome)
   cis-erucic acid [lysosome] → cis-erucic acid [cytosol]

2722. transport of cis-erucic acid (cytosol to extracellular)
   ATP [cytosol] + cis-erucic acid [cytosol] + H2O [cytosol] → ADP [cytosol] + cis-erucic acid [extracellular] + H+ [cytosol] + Pi [cytosol]

2723. transport of cis-erucic acid (cytosol to extracellular)
   cis-erucic acid [extracellular] → cis-erucic acid [cytosol]
   Genes: SLC27A6 or FABP3 or SLC27A1 or CD36 or SLC27A3 or FABP2 or FABP1 or FABP7 or FABP5 or SLC27A4 or FABP6 or FABP4 or FABP12 or FABP9

2724. transport of cis-gondoic acid (cytosol to lysosome)
   cis-gondoic acid [lysosome] → cis-gondoic acid [cytosol]

2725. transport of cis-gondoic acid (cytosol to extracellular)
   ATP [cytosol] + cis-gondoic acid [cytosol] + H2O [cytosol] → ADP [cytosol] + cis-gondoic acid [extracellular] + H+ [cytosol] + Pi [cytosol]

2726. transport of cis-gondoic acid (cytosol to extracellular)
   cis-gondoic acid [extracellular] → cis-gondoic acid [cytosol]
   Genes: SLC27A6 or FABP3 or SLC27A1 or CD36 or SLC27A3 or FABP2 or FABP1 or FABP7 or FABP5 or SLC27A4 or FABP6 or FABP4 or FABP12 or FABP9

2727. Transport of 11-Cis-Eicosenoate, Active
   ATP [cytosol] + cis-gondoic acid [extracellular] + H2O [cytosol] → ADP [cytosol] + cis-gondoic acid [cytosol] + H+ [cytosol] + Pi [cytosol]
   Genes: SLC27A5 or SLC27A6 or SLC27A1 or SLC27A2 or SLC27A3 or SLC27A4
   Evidence: PMID 16868315, 17901542, 16357361, 17495600

2728. transport of cis-vaccenic acid (cytosol to lysosome)
   cis-vaccenic acid [lysosome] → cis-vaccenic acid [cytosol]

2729. transport of cis-vaccenic acid (cytosol to extracellular)
   ATP [cytosol] + cis-vaccenic acid [cytosol] + H2O [cytosol] → ADP [cytosol] + cis-vaccenic acid [extracellular] + H+ [cytosol] + Pi [cytosol]
   Genes: ABCA1

2730. transport of cis-vaccenic acid (cytosol to extracellular)
   cis-vaccenic acid [extracellular] → cis-vaccenic acid [cytosol]
   Genes: SLC27A6 or FABP3 or SLC27A1 or CD36 or SLC27A3 or FABP2 or FABP1 or FABP7 or FABP5 or SLC27A4 or FABP6 or FABP4 or FABP12 or FABP9

2731. transport of DHA (cytosol to lysosome)
   DHA [lysosome] → DHA [cytosol]

2732. transport of DHA (cytosol to extracellular)
   ATP [cytosol] + DHA [cytosol] + H2O [cytosol] → ADP [cytosol] + DHA [extracellular] + H+ [cytosol] + Pi [cytosol]
   Genes: ABCA1

2733. transport of DHA (cytosol to extracellular)
   DHA [extracellular] → DHA [cytosol]
   Genes: SLC27A6 or FABP3 or SLC27A1 or CD36 or SLC27A3 or FABP2 or FABP1 or FABP7 or FABP5 or SLC27A4 or FABP6 or FABP4 or FABP12 or FABP9

2734. transport of DHA (cytosol to extracellular), EC 6.2.1.-
   DHA [extracellular] + Na+ [extracellular] → DHA [cytosol] + Na+ [cytosol]
   Genes: SLC27A6 or SLC27A1 or SLC27A3 or SLC27A4

2735. transport of dihomo-gamma-linolenate (cytosol to lysosome)
   dihomo-gamma-linolenate [lysosome] → dihomo-gamma-linolenate [cytosol]

2736. transport of DPA (cytosol to lysosome)
   DPA [lysosome] → DPA [cytosol]

2737. transport of DPA (cytosol to extracellular)
   ATP [cytosol] + DPA [cytosol] + H2O [cytosol] → ADP [cytosol] + DPA [extracellular] + H+ [cytosol] + Pi [cytosol]
   Genes: ABCA1

2738. transport of DPA (cytosol to extracellular)
   DPA [extracellular] → DPA [cytosol]
   Genes: SLC27A6 or FABP3 or SLC27A1 or CD36 or SLC27A3 or FABP2 or FABP1 or FABP7 or FABP5 or SLC27A4 or FABP6 or FABP4 or FABP12 or FABP9

2739. transport of eicosanoate (cytosol to lysosome)
   eicosanoate [lysosome] → eicosanoate [cytosol]

2740. transport of eicosanoate (cytosol to extracellular)
   ATP [cytosol] + eicosanoate [cytosol] + H2O [cytosol] → ADP [cytosol] + eicosanoate [extracellular] + H+ [cytosol] + Pi [cytosol]

2741. transport of eicosanoate (cytosol to extracellular)
   eicosanoate [extracellular] → eicosanoate [cytosol]
   Genes: SLC27A6 or FABP3 or SLC27A1 or CD36 or SLC27A3 or FABP2 or FABP1 or FABP7 or FABP5 or SLC27A4 or FABP6 or FABP4 or FABP12 or FABP9

2742. Uptake of Arachidate
   ATP [cytosol] + CoA [cytosol] + eicosanoate [extracellular] → AMP [cytosol] + eicosanoyl-CoA [cytosol] + PPi [cytosol]
   Evidence: PMID 10518211, 20086080, 12856180, 26635907

2743. Fatty Acid Intracellular Transport
   eicosanoyl-CoA [cytosol] ⇌ eicosanoyl-CoA [peroxisome]

2744. transport of eicosanoate (cytosol to extracellular), EC 6.2.1.-
   eicosanoate [extracellular] + Na+ [extracellular] → eicosanoate [cytosol] + Na+ [cytosol]
   Genes: SLC27A6 or SLC27A1 or SLC27A3 or SLC27A4

2745. transport of elaidate (cytosol to lysosome)
   elaidate [lysosome] → elaidate [cytosol]

2746. transport of elaidate (cytosol to extracellular)
   ATP [cytosol] + elaidate [cytosol] + H2O [cytosol] → ADP [cytosol] + elaidate [extracellular] + H+ [cytosol] + Pi [cytosol]
   Evidence: PMID 16858612

2747. transport of elaidate (cytosol to extracellular)
   elaidate [extracellular] → elaidate [cytosol]
   Genes: SLC27A6 or FABP3 or SLC27A1 or CD36 or SLC27A3 or FABP2 or FABP1 or FABP7 or FABP5 or SLC27A4 or FABP6 or FABP4 or FABP12 or FABP9
   Evidence: PMID 12856180, 12883891, 11023036, 1554704, 18021224, 4553030, 793184, 8725559, 8781017, 12739169

2748. transport of EPA (cytosol to lysosome)
   EPA [lysosome] → EPA [cytosol]

2749. transport of EPA (cytosol to extracellular)
   ATP [cytosol] + EPA [cytosol] + H2O [cytosol] → ADP [cytosol] + EPA [extracellular] + H+ [cytosol] + Pi [cytosol]
   Genes: ABCA1

2750. transport of EPA (cytosol to extracellular)
   EPA [extracellular] → EPA [cytosol]
   Genes: SLC27A6 or FABP3 or SLC27A1 or CD36 or SLC27A3 or FABP2 or FABP1 or FABP7 or FABP5 or SLC27A4 or FABP6 or FABP4 or FABP12 or FABP9

2751. transport of EPA (cytosol to nucleus)
   EPA [cytosol] ⇌ EPA [nucleus]

2752. transport of EPA (cytosol to endoplasmic reticulum)
   EPA [cytosol] ⇌ EPA [endoplasmic reticulum]

2753. transport of EPA (cytosol to peroxisome)
   EPA [cytosol] ⇌ EPA [peroxisome]

2754. prostaglandin-endoperoxide synthase (EPA), EC 1.14.99.1
   EPA + H+ + NADPH + O2 → (18R)-HEPE + H2O + NADP+  (cytosol)
   Genes: PTGS2 or PTGS1

2755. Transport (ATP-Dependent) into Extracellular Space, EC 7.6.2.2
   (18R)-HEPE [cytosol] + ATP [cytosol] + H2O [cytosol] → (18R)-HEPE [extracellular] + ADP [cytosol] + H+ [cytosol] + Pi [cytosol]
   Genes: ABCC1 or ABCC4
   Evidence: PMID 18353444, 23945567

2756. transport of gamma-linolenate (cytosol to lysosome)
   gamma-linolenate [lysosome] → gamma-linolenate [cytosol]

2757. transport of heneicosanoic acid (cytosol to lysosome)
   heneicosanoic acid [lysosome] → heneicosanoic acid [cytosol]

2758. transport of heneicosanoic acid (cytosol to extracellular)
   ATP [cytosol] + H2O [cytosol] + heneicosanoic acid [cytosol] → ADP [cytosol] + H+ [cytosol] + heneicosanoic acid [extracellular] + Pi [cytosol]

2759. transport of heneicosanoic acid (cytosol to extracellular)
   heneicosanoic acid [extracellular] → heneicosanoic acid [cytosol]
   Genes: SLC27A6 or FABP3 or SLC27A1 or CD36 or SLC27A3 or FABP2 or FABP1 or FABP7 or FABP5 or SLC27A4 or FABP6 or FABP4 or FABP12 or FABP9

2760. transport of lauric acid (cytosol to lysosome)
   lauric acid [lysosome] → lauric acid [cytosol]

2761. transport of lauric acid (cytosol to extracellular)
   ATP [cytosol] + H2O [cytosol] + lauric acid [cytosol] → ADP [cytosol] + H+ [cytosol] + lauric acid [extracellular] + Pi [cytosol]
   Genes: NAE1 or AP1G1 or CA5A
   Evidence: PMID 16858612

2762. transport of lauric acid (cytosol to extracellular)
   lauric acid [extracellular] → lauric acid [cytosol]
   Genes: SLC27A6 or FABP3 or SLC27A1 or CD36 or SLC27A3 or FABP2 or FABP1 or FABP7 or FABP5 or SLC27A4 or FABP6 or FABP4 or FABP12 or FABP9
   Evidence: PMID 12856180, 12883891, 11023036, 1554704, 18021224, 4553030, 793184, 8725559, 8781017, 12739169

2763. transport of lignocerate (cytosol to lysosome)
   lignocerate [lysosome] → lignocerate [cytosol]

2764. transport of lignocerate (cytosol to extracellular)
   ATP [cytosol] + H2O [cytosol] + lignocerate [cytosol] → ADP [cytosol] + H+ [cytosol] + lignocerate [extracellular] + Pi [cytosol]
   Evidence: PMID 16858612

2765. transport of lignocerate (cytosol to extracellular)
   lignocerate [extracellular] → lignocerate [cytosol]
   Genes: SLC27A6 or FABP3 or SLC27A1 or CD36 or SLC27A3 or FABP2 or FABP1 or FABP7 or FABP5 or SLC27A4 or FABP6 or FABP4 or FABP12 or FABP9
   Evidence: PMID 12856180, 12883891, 11023036, 1554704, 18021224, 4553030, 793184, 8725559, 8781017, 12739169

2766. transport of lignocerate (cytosol to extracellular), EC 6.2.1.-
   lignocerate [extracellular] + Na+ [extracellular] → lignocerate [cytosol] + Na+ [cytosol]
   Genes: SLC27A6 or SLC27A3 or SLC27A4

2767. Lignocerate Transport by FATP
   ATP [cytosol] + CoA [cytosol] + lignocerate [extracellular] → AMP [cytosol] + PPi [cytosol] + tetracosanoyl-CoA [cytosol]
   Genes: SLC27A1 or SLC27A2

2768. transport of tetracosanoyl-CoA (cytosol to peroxisome)
   tetracosanoyl-CoA [cytosol] ⇌ tetracosanoyl-CoA [peroxisome]
   Genes: ABCD1

2769. transport of lignocericyl-CoA from cytosol to peroxisome
   ATP [cytosol] + H2O [cytosol] + tetracosanoyl-CoA [cytosol] → ADP [cytosol] + H+ [cytosol] + Pi [cytosol] + tetracosanoyl-CoA [peroxisome]
   Genes: ABCD1 and ABCD2
   Evidence: PMID 17039367, 11248239, 18854420

2770. transport of linoleate (cytosol to lysosome)
   linoleate [lysosome] → linoleate [cytosol]

2771. transport of linoleate (cytosol to extracellular)
   ATP [cytosol] + H2O [cytosol] + linoleate [cytosol] → ADP [cytosol] + H+ [cytosol] + linoleate [extracellular] + Pi [cytosol]
   Evidence: PMID 16858612

2772. transport of linoleate (cytosol to extracellular)
   linoleate [extracellular] → linoleate [cytosol]
   Genes: SLC27A6 or FABP3 or SLC27A1 or CD36 or SLC27A3 or FABP2 or FABP1 or FABP7 or FABP5 or SLC27A4 or FABP6 or FABP4 or FABP12 or FABP9
   Evidence: PMID 12883891, 12856180, 11023036, 1554704, 18021224, 4553030, 793184, 8725559, 8781017, 12739169

2773. Uptake of Linoleic Acid
   ATP [cytosol] + CoA [cytosol] + linoleate [extracellular] → AMP [cytosol] + linoleoyl-CoA [cytosol] + PPi [cytosol]
   Genes: SLC27A4
   Evidence: PMID 10518211, 20086080, 12856180, 26635907

2774. Transport Reaction, EC 2.3.1.15
   linoleoyl-CoA [cytosol] ⇌ linoleoyl-CoA [endoplasmic reticulum]
   Evidence: PMID 17466261

2775. transport of linoleoyl-CoA (cytosol to peroxisome)
   ATP [cytosol] + H2O [cytosol] + linoleoyl-CoA [cytosol] → ADP [cytosol] + H+ [cytosol] + linoleoyl-CoA [peroxisome] + Pi [cytosol]
   Genes: IDH3G or PDZD4 or ABCD1 or PNCK or SRPK3 or BCAP31
   Evidence: PMID 18619829

2776. transport of linolenate (cytosol to lysosome)
   linolenate [lysosome] → linolenate [cytosol]

2777. transport of margaric acid (cytosol to lysosome)
   margaric acid [lysosome] → margaric acid [cytosol]

2778. transport of margaric acid (cytosol to extracellular)
   ATP [cytosol] + H2O [cytosol] + margaric acid [cytosol] → ADP [cytosol] + H+ [cytosol] + margaric acid [extracellular] + Pi [cytosol]

2779. transport of margaric acid (cytosol to extracellular)
   margaric acid [extracellular] → margaric acid [cytosol]
   Genes: SLC27A6 or FABP3 or SLC27A1 or CD36 or SLC27A3 or FABP2 or FABP1 or FABP7 or FABP5 or SLC27A4 or FABP6 or FABP4 or FABP12 or FABP9

2780. transport of mead acid (cytosol to lysosome)
   mead acid [lysosome] → mead acid [cytosol]

2781. transport of mead acid (cytosol to extracellular)
   ATP [cytosol] + H2O [cytosol] + mead acid [cytosol] → ADP [cytosol] + H+ [cytosol] + mead acid [extracellular] + Pi [cytosol]

2782. transport of mead acid (cytosol to extracellular)
   mead acid [extracellular] → mead acid [cytosol]
   Genes: SLC27A6 or FABP3 or SLC27A1 or CD36 or SLC27A3 or FABP2 or FABP1 or FABP7 or FABP5 or SLC27A4 or FABP6 or FABP4 or FABP12 or FABP9

2783. transport of myristic acid (cytosol to lysosome)
   myristic acid [lysosome] → myristic acid [cytosol]

2784. transport of myristic acid (cytosol to extracellular)
   ATP [cytosol] + H2O [cytosol] + myristic acid [cytosol] → ADP [cytosol] + H+ [cytosol] + myristic acid [extracellular] + Pi [cytosol]
   Evidence: PMID 16858612

2785. transport of myristic acid (cytosol to extracellular)
   myristic acid [extracellular] → myristic acid [cytosol]
   Genes: SLC27A6 or FABP3 or SLC27A1 or CD36 or SLC27A3 or FABP2 or FABP1 or FABP7 or FABP5 or SLC27A4 or FABP6 or FABP4 or FABP12 or FABP9
   Evidence: PMID 12856180, 12883891, 11023036, 1554704, 18021224, 4553030, 793184, 8725559, 8781017, 12739169

2786. Uptake of Hexadecanoate
   ATP [cytosol] + CoA [cytosol] + myristic acid [extracellular] → AMP [cytosol] + myristoyl-CoA [cytosol] + PPi [cytosol]
   Evidence: PMID 10518211, 20086080, 12856180, 26635907

2787. transport of nervonic acid (cytosol to lysosome)
   nervonic acid [lysosome] → nervonic acid [cytosol]

2788. transport of nervonic acid (cytosol to extracellular)
   ATP [cytosol] + H2O [cytosol] + nervonic acid [cytosol] → ADP [cytosol] + H+ [cytosol] + nervonic acid [extracellular] + Pi [cytosol]

2789. transport of nervonic acid (cytosol to extracellular)
   nervonic acid [extracellular] → nervonic acid [cytosol]
   Genes: SLC27A6 or FABP3 or SLC27A1 or CD36 or SLC27A3 or FABP2 or FABP1 or FABP7 or FABP5 or SLC27A4 or FABP6 or FABP4 or FABP12 or FABP9

2790. transport of nervonic acid (cytosol to extracellular), EC 6.2.1.-
   Na+ [extracellular] + nervonic acid [extracellular] → Na+ [cytosol] + nervonic acid [cytosol]
   Genes: SLC27A6 or SLC27A1 or SLC27A3 or SLC27A4

2791. Transport of 15-Tetracosenoate, Diffusion
   ATP [cytosol] + H2O [cytosol] + nervonic acid [extracellular] → ADP [cytosol] + H+ [cytosol] + nervonic acid [cytosol] + Pi [cytosol]
   Genes: SLC27A5 or SLC27A6 or SLC27A1 or SLC27A2 or SLC27A3 or SLC27A4
   Evidence: PMID 16868315, 17901542, 16357361, 17495600

2792. transport of nonadecylic acid (cytosol to lysosome)
   nonadecylic acid [lysosome] → nonadecylic acid [cytosol]

2793. transport of nonadecylic acid (cytosol to extracellular)
   ATP [cytosol] + H2O [cytosol] + nonadecylic acid [cytosol] → ADP [cytosol] + H+ [cytosol] + nonadecylic acid [extracellular] + Pi [cytosol]
   Genes: ABCA1

2794. transport of nonadecylic acid (cytosol to extracellular)
   nonadecylic acid [extracellular] → nonadecylic acid [cytosol]
   Genes: SLC27A6 or FABP3 or SLC27A1 or CD36 or SLC27A3 or FABP2 or FABP1 or FABP7 or FABP5 or SLC27A4 or FABP6 or FABP4 or FABP12 or FABP9

2795. transport of oleate (cytosol to lysosome)
   oleate [lysosome] → oleate [cytosol]

2796. transport of oleate (cytosol to extracellular)
   ATP [cytosol] + H2O [cytosol] + oleate [cytosol] → ADP [cytosol] + H+ [cytosol] + oleate [extracellular] + Pi [cytosol]
   Genes: ABCA1
   Evidence: PMID 16858612

2797. transport of oleate (cytosol to extracellular)
   oleate [extracellular] → oleate [cytosol]
   Genes: SLC27A6 or FABP3 or SLC27A1 or CD36 or SLC27A3 or FABP2 or FABP1 or FABP7 or FABP5 or SLC27A4 or FABP6 or FABP4 or FABP12 or FABP9
   Evidence: PMID 12883891, 12856180, 11023036, 1554704, 18021224, 4553030, 793184, 8725559, 8781017, 12739169

2798. Uptake of Octadecenoate
   ATP [cytosol] + CoA [cytosol] + oleate [extracellular] → AMP [cytosol] + oleoyl-CoA [cytosol] + PPi [cytosol]
   Genes: SLC27A4
   Evidence: PMID 10518211, 20086080, 12856180, 26635907

2799. Fatty Acid Intracellular Transport
   oleoyl-CoA [cytosol] ⇌ oleoyl-CoA [peroxisome]

2800. Postulated Transport Reaction, EC 2.3.1.86
   oleoyl-CoA [cytosol] ⇌ oleoyl-CoA [mitochondria]

2801. transport of oleate (cytosol to extracellular), EC 6.2.1.-
   Na+ [extracellular] + oleate [extracellular] → Na+ [cytosol] + oleate [cytosol]
   Genes: SLC27A6 or SLC27A1 or SLC27A3 or SLC27A4

2802. transport of omega-3-arachidonic acid (cytosol to lysosome)
   omega-3-arachidonic acid [lysosome] → omega-3-arachidonic acid [cytosol]

2803. transport of omega-3-arachidonic acid (cytosol to extracellular)
   ATP [cytosol] + H2O [cytosol] + omega-3-arachidonic acid [cytosol] → ADP [cytosol] + H+ [cytosol] + omega-3-arachidonic acid [extracellular] + Pi [cytosol]

2804. transport of omega-3-arachidonic acid (cytosol to extracellular)
   omega-3-arachidonic acid [extracellular] → omega-3-arachidonic acid [cytosol]
   Genes: SLC27A6 or FABP3 or SLC27A1 or CD36 or SLC27A3 or FABP2 or FABP1 or FABP7 or FABP5 or SLC27A4 or FABP6 or FABP4 or FABP12 or FABP9

2805. transport of palmitate (cytosol to lysosome)
   palmitate [lysosome] → palmitate [cytosol]

2806. transport of palmitolate (cytosol to lysosome)
   palmitolate [lysosome] → palmitolate [cytosol]

2807. transport of pentadecylic acid (cytosol to lysosome)
   pentadecylic acid [lysosome] → pentadecylic acid [cytosol]

2808. transport of pentadecylic acid (cytosol to extracellular)
   ATP [cytosol] + H2O [cytosol] + pentadecylic acid [cytosol] → ADP [cytosol] + H+ [cytosol] + pentadecylic acid [extracellular] + Pi [cytosol]

2809. transport of pentadecylic acid (cytosol to extracellular)
   pentadecylic acid [extracellular] → pentadecylic acid [cytosol]
   Genes: SLC27A6 or FABP3 or SLC27A1 or CD36 or SLC27A3 or FABP2 or FABP1 or FABP7 or FABP5 or SLC27A4 or FABP6 or FABP4 or FABP12 or FABP9

2810. transport of physeteric acid (cytosol to lysosome)
   physeteric acid [lysosome] → physeteric acid [cytosol]

2811. transport of physeteric acid (cytosol to extracellular)
   ATP [cytosol] + H2O [cytosol] + physeteric acid [cytosol] → ADP [cytosol] + H+ [cytosol] + physeteric acid [extracellular] + Pi [cytosol]
   Genes: ABCA1

2812. transport of physeteric acid (cytosol to extracellular)
   physeteric acid [extracellular] → physeteric acid [cytosol]
   Genes: SLC27A6 or FABP3 or SLC27A1 or CD36 or SLC27A3 or FABP2 or FABP1 or FABP7 or FABP5 or SLC27A4 or FABP6 or FABP4 or FABP12 or FABP9

2813. transport of stearate (cytosol to lysosome)
   stearate [lysosome] → stearate [cytosol]

2814. transport of stearate (cytosol to extracellular)
   ATP [cytosol] + H2O [cytosol] + stearate [cytosol] → ADP [cytosol] + H+ [cytosol] + Pi [cytosol] + stearate [extracellular]
   Genes: ABCA1
   Evidence: PMID 16858612

2815. transport of stearate (cytosol to extracellular)
   stearate [extracellular] → stearate [cytosol]
   Genes: SLC27A6 or FABP3 or SLC27A1 or CD36 or SLC27A3 or FABP2 or FABP1 or FABP7 or FABP5 or SLC27A4 or FABP6 or FABP4 or FABP12 or FABP9
   Evidence: PMID 12883891, 12856180, 11023036, 1554704, 18021224, 4553030, 793184, 8725559, 8781017, 12739169

2816. transport of stearate (cytosol to extracellular), EC 6.2.1.-
   Na+ [extracellular] + stearate [extracellular] → Na+ [cytosol] + stearate [cytosol]
   Genes: SLC27A1 or SLC27A3 or SLC27A4

2817. Uptake of Octadecanoate (N-C18:0)
   ATP [cytosol] + CoA [cytosol] + stearate [extracellular] → AMP [cytosol] + PPi [cytosol] + stearoyl-CoA [cytosol]
   Evidence: PMID 10518211, 20086080, 12856180, 26635907

2818. Fatty Acid Intracellular Transport, EC 2.4.3.7
   stearoyl-CoA [cytosol] ⇌ stearoyl-CoA [peroxisome]

2819. transport of stearoyl-CoA from cytosol to peroxisomes
   ATP [cytosol] + H2O [cytosol] + stearoyl-CoA [cytosol] → ADP [cytosol] + H+ [cytosol] + Pi [cytosol] + stearoyl-CoA [peroxisome]
   Genes: ABCD1
   Evidence: PMID 10856709, 9063439, 11257506

2820. transport of stearidonic acid (cytosol to lysosome)
   stearidonic acid [lysosome] → stearidonic acid [cytosol]
   Genes: SLC27A5

2821. transport of stearidonic acid (cytosol to extracellular)
   ATP [cytosol] + H2O [cytosol] + stearidonic acid [cytosol] → ADP [cytosol] + H+ [cytosol] + Pi [cytosol] + stearidonic acid [extracellular]

2822. transport of stearidonic acid (cytosol to extracellular)
   stearidonic acid [extracellular] → stearidonic acid [cytosol]
   Genes: SLC27A6 or FABP3 or SLC27A1 or CD36 or SLC27A3 or FABP2 or FABP1 or FABP7 or FABP5 or SLC27A4 or FABP6 or FABP4 or FABP12 or FABP9

2823. transport of tricosanoic acid (cytosol to lysosome)
   tricosanoic acid [lysosome] → tricosanoic acid [cytosol]

2824. transport of tricosanoic acid (cytosol to extracellular)
   ATP [cytosol] + H2O [cytosol] + tricosanoic acid [cytosol] → ADP [cytosol] + H+ [cytosol] + Pi [cytosol] + tricosanoic acid [extracellular]
   Genes: ABCA1

2825. transport of tricosanoic acid (cytosol to extracellular)
   tricosanoic acid [extracellular] → tricosanoic acid [cytosol]
   Genes: SLC27A6 or FABP3 or SLC27A1 or CD36 or SLC27A3 or FABP2 or FABP1 or FABP7 or FABP5 or SLC27A4 or FABP6 or FABP4 or FABP12 or FABP9

2826. transport of tridecylic acid (cytosol to lysosome)
   tridecylic acid [lysosome] → tridecylic acid [cytosol]

2827. transport of tridecylic acid (cytosol to extracellular)
   ATP [cytosol] + H2O [cytosol] + tridecylic acid [cytosol] → ADP [cytosol] + H+ [cytosol] + Pi [cytosol] + tridecylic acid [extracellular]
   Genes: ABCA1

2828. transport of tridecylic acid (cytosol to extracellular)
   tridecylic acid [extracellular] → tridecylic acid [cytosol]
   Genes: SLC27A6 or FABP3 or SLC27A1 or CD36 or SLC27A3 or FABP2 or FABP1 or FABP7 or FABP5 or SLC27A4 or FABP6 or FABP4 or FABP12 or FABP9

2829. transport of ximenic acid (cytosol to lysosome)
   ximenic acid [lysosome] → ximenic acid [cytosol]

2830. transport of ximenic acid (cytosol to extracellular)
   ATP [cytosol] + H2O [cytosol] + ximenic acid [cytosol] → ADP [cytosol] + H+ [cytosol] + Pi [cytosol] + ximenic acid [extracellular]

2831. transport of ximenic acid (cytosol to extracellular)
   ximenic acid [extracellular] → ximenic acid [cytosol]
   Genes: SLC27A6 or FABP3 or SLC27A1 or CD36 or SLC27A3 or FABP2 or FABP1 or FABP7 or FABP5 or SLC27A4 or FABP6 or FABP4 or FABP12 or FABP9

2832. Transport of 2-Phospho-D-Glycerate
   2-phospho-D-glycerate [extracellular] ⇌ 2-phospho-D-glycerate [cytosol]

2833. Transport of Choline Phosphate
   phosphocholine [extracellular] ⇌ phosphocholine [cytosol]

2834. transport of phosphocholine (cytosol to Golgi apparatus)
   phosphocholine [cytosol] ⇌ phosphocholine [Golgi apparatus]

2835. transport of phosphocholine (cytosol to lysosome)
   phosphocholine [cytosol] ⇌ phosphocholine [lysosome]

2836. Choline Phosphate Intracellular Transport
   phosphocholine [cytosol] ⇌ phosphocholine [nucleus]

2837. Transport of Cystine
   L-cystathionine [extracellular] ⇌ L-cystathionine [cytosol]

2838. transport of L-cystathionine (cytosol to mitochondria)
   L-cystathionine [cytosol] ⇌ L-cystathionine [mitochondria]

2839. Transport of Dihydroxyacetone Phosphate
   DHAP [extracellular] ⇌ DHAP [cytosol]

2840. transport of DHAP (cytosol to peroxisome)
   DHAP [cytosol] ⇌ DHAP [peroxisome]
   Genes: PXMP2
   Evidence: PMID 17045662, 19352492
   Note: PXMP2 forms a non-selective pore in the peroxisomal membrane; Pxmp2-/- mice keep part of this permeability (PMID:19352492)

2841. Transport of Dimethylglycine
   dimethylglycine [extracellular] ⇌ dimethylglycine [cytosol]

2842. transport of dimethylglycine (cytosol to mitochondria)
   dimethylglycine [cytosol] ⇌ dimethylglycine [mitochondria]

2843. Transport of Fumarate
   fumarate [extracellular] ⇌ fumarate [cytosol]

2844. transport of fumarate (cytosol to mitochondria)
   fumarate [cytosol] + Pi [mitochondria] → fumarate [mitochondria] + Pi [cytosol]
   Genes: SLC25A10

2845. Transport of Glycerophosphocholine
   sn-glycerol-3-PC [extracellular] ⇌ sn-glycerol-3-PC [cytosol]

2846. Transport of D-Glucuronate
   glucuronate [extracellular] ⇌ glucuronate [cytosol]

2847. transport of glucuronate (cytosol to endoplasmic reticulum)
   glucuronate [cytosol] → glucuronate [endoplasmic reticulum]

2848. transport of glucuronate (cytosol to lysosome)
   glucuronate [cytosol] + H+ [cytosol] ⇌ glucuronate [lysosome] + H+ [lysosome]
   Genes: SLC17A5

2849. Transport of Xanthine
   xanthine [extracellular] ⇌ xanthine [cytosol]

2850. transport of xanthine (cytosol to peroxisome)
   xanthine [cytosol] ⇌ xanthine [peroxisome]
   Genes: PXMP2
   Evidence: PMID 19352492
   Note: PXMP2 forms a non-selective pore in the peroxisomal membrane; Pxmp2-/- mice keep part of this permeability (PMID:19352492)

2851. Transport of XMP
   xanthosine-5-phosphate [extracellular] ⇌ xanthosine-5-phosphate [cytosol]

2852. Transport of Xanthosine
   xanthosine [extracellular] ⇌ xanthosine [cytosol]

2853. Transport of 3-Phospho-D-Glycerate
   3-phospho-D-glycerate [extracellular] ⇌ 3-phospho-D-glycerate [cytosol]

2854. transport of 3-phospho-D-glycerate (cytosol to mitochondria)
   3-phospho-D-glycerate [cytosol] ⇌ 3-phospho-D-glycerate [mitochondria]
   Evidence: PMID 4358819

2855. Transport of UDP-Glucuronate
   UDP-glucuronate [extracellular] ⇌ UDP-glucuronate [cytosol]

2856. hyaluronan synthase (UDP-glucuronate), EC 2.4.1.212
   UDP-glucuronate [cytosol] + UDP-N-acetylglucosamine [cytosol] → 2 H+ [cytosol] + hyaluronan biosynthesis, precursor 1 [extracellular] + 2 UDP [cytosol]
   Genes: HAS3 or HAS1 or HAS2

2857. hyaluronan synthase (hyaluronan biosynthesis, precursor 1), EC 2.4.1.212
   hyaluronan biosynthesis, precursor 1 [extracellular] + UDP-glucuronate [cytosol] + UDP-N-acetylglucosamine [cytosol] → 2 H+ [cytosol] + hyaluronate [extracellular] + 2 UDP [cytosol]
   Genes: HAS3 or HAS1 or HAS2

2858. transport of hyaluronate (extracellular to lysosome)
   hyaluronate [extracellular] → hyaluronate [lysosome]

2859. Transport of Glycerophosphoric Acid
   sn-glycerol-3-phosphate [extracellular] ⇌ sn-glycerol-3-phosphate [cytosol]

2860. transport of sn-glycerol-3-phosphate (cytosol to peroxisome)
   sn-glycerol-3-phosphate [cytosol] ⇌ sn-glycerol-3-phosphate [peroxisome]
   Genes: PXMP2
   Evidence: PMID 17045662, 19352492
   Note: PXMP2 forms a non-selective pore in the peroxisomal membrane; Pxmp2-/- mice keep part of this permeability (PMID:19352492)

2861. transport of sn-glycerol-3-phosphate (cytosol to mitochondria)
   Pi [mitochondria] + sn-glycerol-3-phosphate [cytosol] → Pi [cytosol] + sn-glycerol-3-phosphate [mitochondria]
   Evidence: PMID 12811562

2862. transport of sn-glycerol-3-phosphate (cytosol to mitochondria)
   sn-glycerol-3-phosphate [cytosol] → sn-glycerol-3-phosphate [mitochondria]

2863. Formation of Glycerol-3-Phosphate, EC 3.1.1.4
   Glycerol 2-Phosphate ⇌ sn-glycerol-3-phosphate  (cytosol)
   Evidence: PMID 182119, 3829393

2864. Transport of Nicotinate D-Ribonucleotide
   nicotinate ribonucleotide [extracellular] ⇌ nicotinate ribonucleotide [cytosol]

2865. transport of nicotinate ribonucleotide (cytosol to nucleus)
   nicotinate ribonucleotide [cytosol] ⇌ nicotinate ribonucleotide [nucleus]

2866. Transport of Orotidylic Acid
   orotidine-5-phosphate [extracellular] ⇌ orotidine-5-phosphate [cytosol]

2867. Heme Transport by ABCg2
   ATP [cytosol] + H2O [cytosol] + heme [cytosol] → ADP [cytosol] + H+ [cytosol] + heme [extracellular] + Pi [cytosol]
   Genes: ABCG2

2868. Bile Acid Transport by ABCa8
   ATP [cytosol] + H2O [cytosol] + taurocholate [extracellular] → ADP [cytosol] + H+ [cytosol] + Pi [cytosol] + taurocholate [cytosol]
   Genes: ABCA8

2869. Transport of L-Arginosuccinic Acid
   argininosuccinate [cytosol] → argininosuccinate [extracellular]

2870. Transport of O-Propanoylcarnitine
   Na+ [cytosol] + O-propanoylcarnitine [cytosol] → Na+ [extracellular] + O-propanoylcarnitine [extracellular]
   Genes: SLC22A5

2871. Transport of O-Propanoylcarnitine, Sodium Symport
   O-propanoylcarnitine [cytosol] ⇌ O-propanoylcarnitine [extracellular]

2872. Transport of Azelaic Acid (C08261, Azelate), Extracellular
   azelaic acid [cytosol] ⇌ azelaic acid [extracellular]

2873. Secretion of 3-Methyl-Thio-Propionate, EC 3.1.1.3
   3-Methyl-Thio-Propionate [cytosol] → 3-Methyl-Thio-Propionate [extracellular]
   Evidence: PMID 3899101, 3085650, 1770796, 3689352

2874. Transport of Elaidic Carnitine, Sodium Symport, EC 3.1.1.4
   (9E)-octadecenoylcarnitine [cytosol] + Na+ [cytosol] ⇌ (9E)-octadecenoylcarnitine [extracellular] + Na+ [extracellular]

2875. Transport of Elaidic Carnitine by Diffusion
   (9E)-octadecenoylcarnitine [cytosol] ⇌ (9E)-octadecenoylcarnitine [extracellular]

2876. Transport of Phenyl Lactate, EC 3.1.1.4
   H+ [cytosol] + Phenyllactate [cytosol] ⇌ H+ [extracellular] + Phenyllactate [extracellular]

2877. Transport of 21-Hydroxypregnenolone, Active Transport, EC 3.1.1.4
   21-hydroxypregnenolone [cytosol] + ATP [cytosol] + H2O [cytosol] → 21-hydroxypregnenolone [extracellular] + ADP [cytosol] + H+ [cytosol] + Pi [cytosol]

2878. Transport of 21-Hydroxypregnenolone, Diffusion, EC 3.1.1.4
   21-hydroxypregnenolone [cytosol] ⇌ 21-hydroxypregnenolone [extracellular]

2879. Transport of 3- (4-Hydroxyphenyl)Lactate, EC 3.1.1.4
   4-hydroxyphenyllactate [cytosol] + H+ [cytosol] ⇌ 4-hydroxyphenyllactate [extracellular] + H+ [extracellular]

2880. transport of 3-(3-Hydroxy-Phenyl)Propionate Hydroxy... (cytosol to extracellular), EC 3.1.1.4
   3-(3-Hydroxy-Phenyl)Propionate Hydroxy Derivative Glucuronide [cytosol] ⇌ 3-(3-Hydroxy-Phenyl)Propionate Hydroxy Derivative Glucuronide [extracellular]
   Evidence: PMID 11375750

2881. Transpot of 3-Hydroxypropionate, EC 3.1.1.4
   hydracrylate [cytosol] ⇌ hydracrylate [extracellular]

2882. Transport of 3-Methoxytyramine, Diffusion, EC 3.1.1.4
   3-methoxytyramine [cytosol] ⇌ 3-methoxytyramine [extracellular]

2883. Transport of 3-Ureidoisobutyrate, Diffusion, EC 3.1.1.4
   3-ureidoisobutyrate [cytosol] ⇌ 3-ureidoisobutyrate [extracellular]

2884. Diffusion of 4-Acetamidobutanoate, EC 3.1.1.4
   4-acetamidobutanoate [extracellular] ⇌ 4-acetamidobutanoate [cytosol]

2885. Transport of 4- (Trimethylammonio)Butanoate, Sodium Symport, EC 3.1.1.4
   gamma-butyrobetaine [cytosol] + Na+ [cytosol] ⇌ gamma-butyrobetaine [extracellular] + Na+ [extracellular]

2886. Transport of 4- (Trimethylammonio)Butanoate, Proton Symport, EC 3.1.1.4
   gamma-butyrobetaine [cytosol] + H+ [cytosol] ⇌ gamma-butyrobetaine [extracellular] + H+ [extracellular]

2887. Transport of 5, 6-Dihydrouracil, Sodium Symport, EC 3.1.1.4
   5,6-Dihydrouracil [cytosol] + Na+ [cytosol] ⇌ 5,6-Dihydrouracil [extracellular] + Na+ [extracellular]

2888. Transport of 5, 6-Dihydrouracil, Diffusion, EC 3.1.1.4
   5,6-Dihydrouracil [cytosol] ⇌ 5,6-Dihydrouracil [extracellular]

2889. Transport of 5(S)-HPETE, Active Transport, EC 3.1.1.4
   5(S)-HPETE [cytosol] + ATP [cytosol] + H2O [cytosol] → 5(S)-HPETE [extracellular] + ADP [cytosol] + H+ [cytosol] + Pi [cytosol]
   Evidence: PMID 9831619, 5555776, 23104810

2890. Transport of 5(S)-HPETE, Diffusion, EC 3.1.1.4
   5(S)-HPETE [cytosol] ⇌ 5(S)-HPETE [extracellular]

2891. D-Arabitol Transport via Diffusion, EC 3.1.1.4
   D-Arabitol [extracellular] ⇌ D-Arabitol [cytosol]

2892. D-Arabitol Transport in via Proton Symporter, EC 3.1.1.4
   H+ [extracellular] + D-Arabitol [extracellular] ⇌ H+ [cytosol] + D-Arabitol [cytosol]

2893. Transport of N-Acetyl-L-Glutamate, Diffusion, EC 3.1.1.4
   N-acetyl-L-glutamate [cytosol] ⇌ N-acetyl-L-glutamate [extracellular]

2894. Intra-Cellular Transport of Acetyl-Glycine, EC 3.1.1.4
   Acetyl-Glycine [mitochondria] ⇌ Acetyl-Glycine [cytosol]
   Evidence: PMID 24816252

2895. Extracellular Transport of Acetyl-Glycine, EC 3.1.1.4
   Acetyl-Glycine [cytosol] ⇌ Acetyl-Glycine [extracellular]
   Evidence: PMID 24816252

2896. Intracellular Transport of Acetyl-Lysine, EC 3.1.1.4
   Acetyl-L-Lysine [mitochondria] ⇌ Acetyl-L-Lysine [cytosol]

2897. Transport of Acetyl-Lysine, Extracellular, EC 3.1.1.4
   Acetyl-L-Lysine [cytosol] ⇌ Acetyl-L-Lysine [extracellular]

2898. Diffusion of N(2)-Acetyl-L-Ornithine, EC 3.1.1.4
   N-acetylornithine [cytosol] ⇌ N-acetylornithine [extracellular]

2899. Intra-Cellular Transport of Acetyl-Threonine, EC 3.1.1.4
   Acetyl-Threonine [mitochondria] ⇌ Acetyl-Threonine [cytosol]
   Evidence: PMID 24816252